One subsystem of 61647.65 (emmamglass/ProbioticsAndWomensHealth), a genome-scale metabolic model of Pluralibacter gergoviae: 20 reactions and 25 genes.
The model file names no subsystems; reactions are grouped by the subsystem or pathway that their identifiers have in BiGG, VMH, KEGG or MetaCyc, so a group may be only a fragment of its pathway.
Identifiers like pge:LG71_23910 are KEGG genes, often of other species, which seem to stand in for this genome's matching genes.

1. sedoheptulose 7-phosphate isomerase, EC 5.3.1.28
   Sedoheptulose7-phosphate <=> D-Glycero-D-manno-heptose7-phosphate  (cytosol)
   Genes: pge:LG71_23910 or adi:B5T_03502

2. D-glycero-D-manno-heptose 7-phosphate kinase, EC 2.7.1.167
   ATP + D-Glycero-D-manno-heptose7-phosphate <=> ADP + H+ + D-Glycero-D-manno-heptose1-7-bisphosphate  (cytosol)
   Genes: pge:LG71_00340

3. D-Glycero-Beta-D-Manno-Heptose 1,7-Bisphosphate 7-Phosphohydrolase, EC 3.1.3.82
   D-Glycero-D-manno-heptose1-7-bisphosphate + H2O <=> D-Glycero-D-manno-heptose1-phosphate + Phosphate  (cytosol)
   Genes: pge:LG71_24080

4. D-glycero-D-manno-hepose 1-phosphate adenyltransferase, EC 2.7.7.70
   ATP + D-Glycero-D-manno-heptose1-phosphate => PPi + ADP-D-glycero-D-manno-heptose  (cytosol)
   Genes: pge:LG71_00340

5. ADP-D-glycero-D-manno-heptose 6-epimerase, EC 5.1.3.20
   ADP-D-glycero-D-manno-heptose <=> ADP-L-glycero-D-manno-heptose  (cytosol)
   Genes: pge:LG71_03230

6. D-glycero-alpha-D-manno-heptose 7-phosphate aldose-ketose-isomerase, EC 5.3.1.28
   Sedoheptulose7-phosphate <=> (5R)-5-[(1R)-1-hydroxy-2-(phosphonatooxy)ethyl]-alpha-D-lyxopyranose  (cytosol)
   Genes: pge:LG71_23910 or adi:B5T_03502

7. D-Glycero-Alpha-D-Manno-Heptose 1,7-Bisphosphate 7-Phosphohydrolase, EC 3.1.3.83
   (5R)-5-[(1R)-1-hydroxy-2-(phosphonatooxy)ethyl]-1-O-phosphonato-alpha-D-lyxopyranose + H2O <=> 1-O-phosphonato-D-glycero-alpha-D-manno-heptopyranose + Phosphate  (cytosol)
   Genes: pge:LG71_24080

8. Udp-2,3-Diacylglucosamine Pyrophosphatase, EC 3.6.1.54
   H2O + UDP-2,3-bis(3-hydroxytetradecanoyl)glucosamine => 2 H+ + UMP + Lipid X  (cytosol)
   Genes: pge:LG71_22590

9. Udp-2,3-Bis(3-Hydroxytetradecanoyl)Glucosamine:2,3-Bis-(3-Hydroxytetradecanoyl)-Alpha-D-Glucosaminyl-1-Phosphate 2,3-Bis(3-Hydroxytetradecanoyl)-Glucosaminyltransferase, EC 2.4.1.182
   Lipid X + UDP-2,3-bis(3-hydroxytetradecanoyl)glucosamine <=> Lipid A disaccharide + UDP  (cytosol)
   Genes: pge:LG71_24165 or bacc:BRDCF_p905

10. Lipid-A 4'-Kinase, EC 2.7.1.130
   ATP + Lipid A disaccharide <=> ADP + H+ + Lipid IV(A)  (cytosol)
   Genes: pge:LG71_19965 or net:Neut_2110

11. Cmp-3-Deoxy-D-Manno-Oct-2-Ulosonate:Lipid Iva 3-Deoxy-D-Manno-Oct-2-Ulosonate Transferase, EC 2.4.99.12
   CMP-KDO + Lipid IV(A) <=> KDO-lipid IV(A) + CMP + H+  (cytosol)
   Genes: hor:Hore_18890 or pge:LG71_03350 or hhl:Halha_2401

12. Cmp-3-Deoxy-D-Manno-Oct-2-Ulosonate:(Kdo)-Lipid Iva 3-Deoxy-D-Manno-Oct-2-Ulosonate Transferase, EC 2.4.99.13
   KDO-lipid IV(A) + CMP-KDO <=> kdo2-lipid iva + CMP + H+  (cytosol)
   Genes: hor:Hore_18890 or pge:LG71_03350 or hhl:Halha_2401

13. LAUROYLACYLTRAN-RXN, EC 2.3.1.-, 2.3.1.241
   kdo2-lipid iva + Dodecanoyl-ACP <=> Lauroyl-KDO2-lipid IV(A) + ACP  (cytosol)
   Genes: xbo:XBJ1_1895 or pge:LG71_19100 or pge:LG71_18730

14. Endotoxin Synthesis (myristoyl transferase), EC 2.3.1.-
   kdo2-lipid a + ACP <=> Lauroyl-KDO2-lipid IV(A) + Myristoyl-ACP  (cytosol)
   Genes: pge:LG71_14495 or btrh:F543_17070

15. (3R)-3-Hydroxymyristoyl-[Acyl-Carrier Protein]:Udp-3-O-[(3R)-3-Hydroxymyristoyl]-Alpha-D-Glucosamine N-Acetyltransferase, EC 2.3.1.191
   UDP-2,3-bis(3-hydroxytetradecanoyl)glucosamine + ACP <=> UDP-3-O-(beta-hydroxymyristoyl)-D-glucosamine + HMA  (cytosol)
   Genes: pge:LG71_24180

16. LpxC deacetylase, EC 3.5.1.108
   UDP-3-O-(beta-hydroxymyristoyl)-N-acetylglucosamine + H2O <=> Acetate + UDP-3-O-(beta-hydroxymyristoyl)-D-glucosamine  (cytosol)
   Genes: pge:LG71_24605

17. (R)-3-Hydroxytetradecanoly-[Acyl-Carrier-Protein]:Udp-N-Acetyl-Glucosamine 3-O-(3-Hydroxytetradecanoyl)Transferase, EC 2.3.1.129
   UDP-N-acetylglucosamine + H+ + HMA <=> UDP-3-O-(beta-hydroxymyristoyl)-N-acetylglucosamine + ACP  (cytosol)
   Genes: pge:LG71_24170

18. 2-Dehydro-3-deoxy-D-octonate-8-phosphate, EC 2.5.1.55, 4.1.2.16
   H2O + Phosphoenolpyruvate + D-Arabinose5-phosphate => Phosphate + 3-Deoxy-D-manno-octulosonate8-phosphate  (cytosol)
   Genes: pge:LG71_14970

19. 3-Deoxy-Manno-Octulosonate-8-Phosphatase, EC 3.1.3.45
   3-Deoxy-D-manno-octulosonate8-phosphate + H2O => Phosphate + KDO  (cytosol)
   Genes: pge:LG71_01200

20. CTP:3-deoxy-D-manno-octulosonate cytidylyltransferase, EC 2.7.7.38
   CTP + KDO => CMP-KDO + PPi + H+  (cytosol)
   Genes: pge:LG71_19950 or lyj:FKV23_08795

Genes: pge:LG71_19950, lyj:FKV23_08795, pge:LG71_24180, pge:LG71_24165, bacc:BRDCF_p905, pge:LG71_03230, xbo:XBJ1_1895, pge:LG71_19100, pge:LG71_18730, pge:LG71_23910, adi:B5T_03502, pge:LG71_24605, pge:LG71_24170, hor:Hore_18890, pge:LG71_03350, hhl:Halha_2401, pge:LG71_24080, pge:LG71_00340, pge:LG71_22590, pge:LG71_19965, net:Neut_2110, pge:LG71_14495, btrh:F543_17070, pge:LG71_01200, pge:LG71_14970

Subsystem: Lipopolysaccharide biosynthesis